One subsystem of KBase model GCF_000012725.1, a genome-scale metabolic model of Nitrobacter winogradskyi Nb-255: 30 reactions and 13 genes.
The model file names no subsystems; reactions are grouped by the subsystem or pathway that their identifiers have in BiGG, VMH, KEGG or MetaCyc, so a group may be only a fragment of its pathway.

- ATP + H2CO3 + Holo-[carboxylase] ⇌ ADP + Phosphate + H+ + Carboxybiotin-carboxyl-carrier protein in the cytosol. biotin-carboxyl-carrier-protein:carbon-dioxide ligase (ADP-forming) (EC 6.3.4.14), encoded by NWI_RS09145 and NWI_RS09150.
- NADH + 2 H+ + (2E)-Dodecenoyl-[acp] → NAD + Dodecanoyl-ACP in the cytosol. Dodecanoyl-[acyl-carrier protein]:malonyl-CoA C-acyltransferase(decarboxylating, oxoacyl- and enoyl-reducing) (EC 1.3.1.9, 2.3.1.86), encoded by NWI_RS00175.
- Dodecanoyl-ACP + Malonyl-acyl-carrierprotein- → CO2 + 3-oxotetradecanoyl-acp + ACP in the cytosol. dodecanoyl-[acyl-carrier-protein]:malonyl-[acyl-carrier-protein] C-acyltransferase (decarboxylating) (EC 2.3.1.179, 2.3.1.180, 2.3.1.41), encoded by (NWI_RS08790 and NWI_RS06420 and NWI_RS07295) or NWI_RS00180.
- NADP + HMA ⇌ NADPH + 3-oxotetradecanoyl-acp in the cytosol. (3R)-3-Hydroxytetradecanoyl-[acyl-carrier-protein]:NADP+ oxidoreductase (EC 1.1.1.100, 2.3.1.85, 2.3.1.86), encoded by NWI_RS08800 and NWI_RS12035.
- CoA + H+ + hexadecanoyl-acp ⇌ Palmitoyl-CoA + ACP in the cytosol. [Acyl-carrier-protein] acetyltransferase, encoded by NWI_RS08810.
- H+ + Malonyl-CoA + ACP ⇌ CoA + Malonyl-acyl-carrierprotein- in the cytosol. Malonyl-CoA:[acyl-carrier-protein] S-malonyltransferase (EC 2.3.1.39, 2.3.1.85, 2.3.1.86), encoded by NWI_RS08810.
- Butyryl-ACP + Malonyl-acyl-carrierprotein- → CO2 + 3-Oxohexanoyl-[acp] + ACP in the cytosol. butyryl-[acyl-carrier protein]:malonyl-[acyl-carrier-protein] C-acyltransferase (decarboxylating) (EC 2.3.1.179, 2.3.1.180, 2.3.1.41), encoded by (NWI_RS08790 and NWI_RS06420 and NWI_RS07295) or NWI_RS00180.
- NADP + D-3-Hydroxyhexanoyl-[acp] ⇌ NADPH + 3-Oxohexanoyl-[acp] in the cytosol. (3R)-3-Hydroxyhexanoyl-[acyl-carrier-protein]:NADP+ oxidoreductase (EC 1.1.1.100, 2.3.1.85, 2.3.1.86), encoded by NWI_RS08800 and NWI_RS12035.
- Acetyl-CoA + ACP ⇌ CoA + Acetyl-ACP in the cytosol. acetyl-CoA:[acyl-carrier-protein] S-acetyltransferase (EC 2.3.1.179, 2.3.1.180, 2.3.1.38), encoded by NWI_RS08790 and NWI_RS06420 and NWI_RS07295.
- Malonyl-acyl-carrierprotein- + Acetyl-ACP → CO2 + Acetoacetyl-ACP + ACP in the cytosol. Acyl-[acyl-carrier-protein]:malonyl-[acyl-carrier-protein] C-acyltransferase (decarboxylating) (EC 2.3.1.179, 2.3.1.180, 2.3.1.41), encoded by (NWI_RS08790 and NWI_RS06420 and NWI_RS07295) or NWI_RS00180.
- NADP + (R)-3-Hydroxybutanoyl-[acyl-carrier protein] ⇌ NADPH + Acetoacetyl-ACP in the cytosol. (3R)-3-Hydroxybutanoyl-[acyl-carrier protein]:NADP+ oxidoreductase (EC 1.1.1.100, 2.3.1.85, 2.3.1.86), encoded by NWI_RS08800 and NWI_RS12035.
- H2O + 2 NADP + CO2 + Myristoyl-ACP + ACP → 2 NADPH + 2 H+ + Dodecanoyl-ACP + Malonyl-acyl-carrierprotein- in the cytosol. fatty-acyl-ACP synthase (n-C14:0ACP), mitochondrial, no gene assigned.
- H+ + Hexanoyl-ACP + Malonyl-acyl-carrierprotein- → CO2 + 3-oxooctanoyl-acp + ACP in the cytosol. hexanoyl-[acyl-carrier protein]:malonyl-[acyl-carrier-protein] C-acyltransferase (decarboxylating) (EC 2.3.1.179, 2.3.1.180, 2.3.1.41), encoded by (NWI_RS08790 and NWI_RS06420 and NWI_RS07295) or NWI_RS00180.
- NADP + (R)-3-Hydroxyoctanoyl-[acyl-carrier protein] ⇌ NADPH + H+ + 3-oxooctanoyl-acp in the cytosol. (3R)-3-Hydroxyoctanoyl-[acyl-carrier-protein]:NADP+ oxidoreductase (EC 1.1.1.100, 2.3.1.85, 2.3.1.86), encoded by NWI_RS08800 and NWI_RS12035.
- Decanoyl-ACP + Malonyl-acyl-carrierprotein- → CO2 + 3-oxododecanoyl-acp + ACP in the cytosol. Decanoyl-[acyl-carrier protein]:malonyl-[acyl-carrier-protein] C-acyltransferase (decarboxylating) (EC 2.3.1.179, 2.3.1.180, 2.3.1.41), encoded by (NWI_RS08790 and NWI_RS06420 and NWI_RS07295) or NWI_RS00180.
- NADP + D-3-Hydroxydodecanoyl-[acp] ⇌ NADPH + 3-oxododecanoyl-acp in the cytosol. (3R)-3-Hydroxydodecanoyl-[acyl-carrier-protein]:NADP+ oxidoreductase (EC 1.1.1.100, 2.3.1.85, 2.3.1.86), encoded by NWI_RS08800 and NWI_RS12035.
- Myristoyl-ACP + Malonyl-acyl-carrierprotein- → CO2 + 3-oxohexadecanoyl-acp + ACP in the cytosol. Tetradecanoyl-[acyl-carrier protein]:malonyl-[acyl-carrier-protein] C-acyltransferase (decarboxylating) (EC 2.3.1.179, 2.3.1.180, 2.3.1.41), encoded by (NWI_RS08790 and NWI_RS06420 and NWI_RS07295) or NWI_RS00180.
- NADP + R-3-hydroxypalmitoyl-acyl-carrierprotein- ⇌ NADPH + 3-oxohexadecanoyl-acp in the cytosol. (3R)-3-Hydroxypalmitoyl-[acyl-carrier-protein]:NADP+ oxidoreductase (EC 1.1.1.100, 2.3.1.85, 2.3.1.86), encoded by NWI_RS08800 and NWI_RS12035.
- Octanoyl-ACP + Malonyl-acyl-carrierprotein- → CO2 + 3-oxodecanoyl-acp + ACP in the cytosol. Octanoyl-[acyl-carrier protein]:malonyl-[acyl-carrier-protein] C-acyltransferase (decarboxylating) (EC 2.3.1.179, 2.3.1.180, 2.3.1.41), encoded by (NWI_RS08790 and NWI_RS06420 and NWI_RS07295) or NWI_RS00180.
- NADP + (R)-3-Hydroxydecanoyl-[acyl-carrier protein] ⇌ NADPH + H+ + 3-oxodecanoyl-acp in the cytosol. (3R)-3-Hydroxydecanoyl-[acyl-carrier-protein]:NADP+ oxidoreductase (EC 1.1.1.100, 2.3.1.85, 2.3.1.86), encoded by NWI_RS08800 and NWI_RS12035.
- NADH + 2 H+ + (2E)-Decenoyl-[acp] → NAD + Decanoyl-ACP in the cytosol. Decanoyl-[acyl-carrier protein]:malonyl-CoA C-acyltransferase(decarboxylating, oxoacyl- and enoyl-reducing) (EC 1.3.1.9, 2.3.1.86), encoded by NWI_RS00175.
- NADH + 2 H+ + But-2-enoyl-[acyl-carrier protein] → NAD + Butyryl-ACP in the cytosol. Butyryl-[acyl-carrier protein]:malonyl-CoA C-acyltransferase(decarboxylating, oxoacyl- and enoyl-reducing) (EC 1.3.1.9, 2.3.1.86), encoded by NWI_RS00175.
- NADH + H+ + (2E)-Octadecenoyl-[acp] ⇌ NAD + Stearoyl-[acyl-carrier protein] in the cytosol. rxn07579 (EC 1.3.1.-, 1.3.1.9), encoded by NWI_RS00175.
- ATP + CoA + hexadecenoate → PPi + AMP + Hexadecenoyl-CoA in the cytosol. fatty-acid--CoA ligase (hexadecenoate), peroxisomal, encoded by NWI_RS14520 and NWI_RS13945.
- NADH + H+ + (2E)-Octenoyl-[acp] → NAD + Octanoyl-ACP in the cytosol. Octanoyl-[acyl-carrier protein]:malonyl-CoA C-acyltransferase(decarboxylating, oxoacyl- and enoyl-reducing) (EC 1.3.1.9, 2.3.1.86), encoded by NWI_RS00175.
- ATP + CoA + Palmitate → PPi + AMP + H+ + Palmitoyl-CoA in the cytosol. Palmitate:CoA ligase (AMP-forming) (EC 6.2.1.3), encoded by NWI_RS14520 and NWI_RS13945.
- ATP + Acetyl-CoA + H2CO3 ⇌ ADP + Phosphate + H+ + Malonyl-CoA in the cytosol. Acetyl-CoA:carbon-dioxide ligase (ADP-forming) (EC 6.4.1.2), encoded by NWI_RS09060 or NWI_RS09060.
- NADH + H+ + (2E)-Hexadecenoyl-[acp] → NAD + hexadecanoyl-acp in the cytosol. Hexadecanoyl-[acyl-carrier protein]:malonyl-CoA C-acyltransferase(decarboxylating, oxoacyl- and enoyl-reducing) (EC 1.3.1.9, 2.3.1.86), encoded by NWI_RS00175.
- NADH + 2 H+ + (2E)-Tetradecenoyl-[acp] → NAD + Myristoyl-ACP in the cytosol. Tetradecanoyl-[acyl-carrier protein]:malonyl-CoA C-acyltransferase(decarboxylating, oxoacyl- and enoyl-reducing) (EC 1.3.1.9, 2.3.1.86), encoded by NWI_RS00175.
- NADH + H+ + (2E)-Hexenoyl-[acp] → NAD + Hexanoyl-ACP in the cytosol. Hexanoyl-[acyl-carrier protein]:malonyl-CoA C-acyltransferase(decarboxylating, oxoacyl- and enoyl-reducing) (EC 1.3.1.9, 2.3.1.86), encoded by NWI_RS00175.

Genes: NWI_RS08790, NWI_RS06420, NWI_RS07295, NWI_RS00180, NWI_RS09145, NWI_RS09150, NWI_RS00175, NWI_RS08810, NWI_RS08800, NWI_RS12035, NWI_RS14520, NWI_RS13945, NWI_RS09060

Subsystem: Fatty acid biosynthesis